Cardiolipin Biosynthesis CL(a-13:0/i-17:0/i-17:0/i-19:0)[rac] (PW471048)

Organism: Homo sapiens
Category: Metabolic

Summary:
Cardiolipin (CL) is an important component of the inner mitochondrial membrane where it constitutes about 20% of the total lipid composition. It is essential for the optimal function of numerous enzymes that are involved in mitochondrial energy metabolism (Wikipedia). Cardiolipin biosynthesis occurs mainly in the mitochondria, but there also exists an alternative synthesis route for CDP-diacylglycerol that takes place in the endoplasmic reticulum. This second route may supplement this pathway. All membrane-localized enzymes are coloured dark green in the image. First, dihydroxyacetone phosphate (or glycerone phosphate) from glycolysis is used by the cytosolic enzyme glycerol-3-phosphate dehydrogenase [NAD(+)] to synthesize sn-glycerol 3-phosphate. Second, the mitochondrial outer membrane enzyme glycerol-3-phosphate acyltransferase esterifies an acyl-group to the sn-1 position of sn-glycerol 3-phosphate to form 1-acyl-sn-glycerol 3-phosphate (lysophosphatidic acid or LPA). Third, the enzyme 1-acyl-sn-glycerol-3-phosphate acyltransferase converts LPA into phosphatidic acid (PA or 1,2-diacyl-sn-glycerol 3-phosphate) by esterifying an acyl-group to the sn-2 position of the glycerol backbone. PA is then transferred to the inner mitochondrial membrane to continue cardiolipin synthesis. Fourth, magnesium-dependent phosphatidate cytidylyltransferase catalyzes the conversion of PA into CDP-diacylglycerol. Fifth, CDP-diacylglycerol--glycerol-3-phosphate 3-phosphatidyltransferase synthesizes phosphatidylglycerophosphate (PGP). Sixth, phosphatidylglycerophosphatase and protein-tyrosine phosphatase dephosphorylates PGP to form phosphatidylglycerol (PG). Last, cardiolipin synthase catalyzes the synthesis of cardiolipin by transferring a phosphatidyl group from a second CDP-diacylglycerol to PG. It requires a divalent metal cation cofactor.

Proteins:
Glycerol-3-phosphate dehydrogenase [NAD(+)], cytoplasmic (GPD1, P21695); 1-Acyl-sn-glycerol-3-phosphate acyltransferase epsilon (AGPAT5, Q9NUQ2); Phosphatidate cytidylyltransferase 2 (CDS2, O95674); CDP-diacylglycerol--glycerol-3-phosphate 3-phosphatidyltransferase, mitochondrial (PGS1, Q32NB8); Phosphatidylglycerophosphatase and protein-tyrosine phosphatase 1 (PTPMT1, Q8WUK0); Cardiolipin synthase (CRLS1, Q9UJA2); Glycerol-3-phosphate acyltransferase

Genes in the diagram:
GPAM

Metabolites:
Anteisotridecanoyl-CoA; CDP-DG(a-13:0/i-17:0); CDP-DG(i-17:0/i-19:0); Coenzyme A; Cytidine monophosphate; Cytidine triphosphate; Dihydroxyacetone phosphate; Glycerol 3-phosphate; Hydrogen Ion; Isoheptadecanoyl-CoA; LysoPA(a-13:0/0:0); NAD; NADH; PA(a-13:0/i-17:0); PG(16:0/16:0); PGP(a-13:0/i-17:0); Phosphate; Pyrophosphate; Water

Reactions among these elements:
1. Dihydroxyacetone phosphate + NADH => Glycerol 3-phosphate + NAD; catalysed by Glycerol-3-phosphate dehydrogenase [NAD(+)], cytoplasmic (GPD1)
2. Anteisotridecanoyl-CoA + Glycerol 3-phosphate => Coenzyme A + LysoPA(a-13:0/0:0); catalysed by Glycerol-3-phosphate acyltransferase (GPAM)
3. LysoPA(a-13:0/0:0) + Isoheptadecanoyl-CoA => PA(a-13:0/i-17:0) + Coenzyme A; catalysed by 1-Acyl-sn-glycerol-3-phosphate acyltransferase epsilon (AGPAT5)
4. Cytidine triphosphate + PA(a-13:0/i-17:0) => Pyrophosphate + CDP-DG(a-13:0/i-17:0); catalysed by Phosphatidate cytidylyltransferase 2 (CDS2)
5. CDP-DG(a-13:0/i-17:0) + Glycerol 3-phosphate => PGP(a-13:0/i-17:0) + Cytidine monophosphate; catalysed by CDP-diacylglycerol--glycerol-3-phosphate 3-phosphatidyltransferase, mitochondrial (PGS1)

References:
PMID 16678169, PMID 21173190, PMID 22409430, PMID 18238778, PMID 16460752